P1_H3 (Mvgnu/glyclact), a genome-scale metabolic model of an organism or community that the file does not name: subsystems with one or two reactions
The model file names no subsystems; reactions are grouped by the subsystem or pathway that their identifiers have in BiGG, VMH, KEGG or MetaCyc, so a group may be only a fragment of its pathway.

1. 1,3-propanediol dehydrogenase
   H+ + L-Lactaldehyde + Nicotinamide adenine dinucleotide phosphate - reduced ⇌ 1,3-Propanediol + Nicotinamide adenine dinucleotide phosphate  (cytosol)
   Genes: PNJCJDOM_04582
Subsystem: Alternate Carbon

1. Dehydrogluconokinase, EC 2.7.1.13
   2-Dehydro-D-gluconate + ATP + 2 H+ → 6-Phospho-2-dehydro-D-gluconate + ADP  (cytosol)
2. Phosphogluconate 2 dehydrogenase, EC 1.1.1.43
   6-Phospho-2-dehydro-D-gluconate + Nicotinamide adenine dinucleotide phosphate - reduced ⇌ 6-Phospho-D-gluconate + 2 H+ + Nicotinamide adenine dinucleotide phosphate  (cytosol)
   Genes: PNJCJDOM_05450
Subsystem: Glycolysis

1. 2 succinyl 6 hydroxy 2 4 cyclohexadiene 1 carboxylate synthase, EC 2.2.1.9, 2.5.1.64, 4.1.1.71, 4.1.3.-, 4.2.99.20
   2-Oxoglutarate + H+ + Isochorismate ⇌ 2-Succinyl-6-hydroxy-2,4-cyclohexadiene-1-carboxylate + CO2 + Pyruvate  (cytosol)
   Genes: PNJCJDOM_02495
Subsystem: Ubiquinone and other terpenoid-quinone biosynthesis

1. 3-Aminopropanoate 2-oxoglutarate aminotransferase
   2-Oxoglutarate + Beta-Alanine ⇌ L-Glutamate + Malonate semialdehyde  (cytosol)
   Genes: PNJCJDOM_01076
2. Serine-pyruvate aminotransferase, EC 2.6.1.51
   Pyruvate + L-Serine → L-Alanine + Hydroxypyruvate  (cytosol)
Subsystem: Alanine, aspartate and glutamate metabolism

1. 3-oxoadipyl-CoA thiolase, EC 2.3.1.16, 2.3.1.174
   Coenzyme A + 3-Oxoadipyl-CoA → Acetyl-CoA + Succinyl-CoA  (cytosol)
   Genes: PNJCJDOM_05259
2. 4 carboxymuconolactone decarboxylase, EC 4.1.1.44
   4-Carboxymuconolactone + H+ → 5-Oxo-4,5-dihydrofuran-2-acetate + CO2  (cytosol)
   Genes: PNJCJDOM_00877
Subsystem: Benzoate degradation

1. Aldehyde dehydrogenase  4 hydroxyphenylacetaldehyde  NAD, EC 1.2.1.53
   4-Hydroxyphenylacetaldehyde + H2O + Nicotinamide adenine dinucleotide ⇌ 4-Hydroxyphenylacetate + 2 H+ + Nicotinamide adenine dinucleotide - reduced  (cytosol)
   Genes: PNJCJDOM_01081 or PNJCJDOM_02561
2. OPET decarboxylase
   5-Carboxy-2-oxohept-3-enedioate + H+ → 2-Hydroxyhepta-2-4-dienedioate + CO2  (cytosol)
   Genes: PNJCJDOM_01585
Subsystem: Aromatic Acid Breakdown

1. 4 hydroxyproline epimerase
   Trans 4 Hydroxy L proline ⇌ Cis 4 Hydroxy D proline  (cytosol)
Subsystem: Alternate Carbon and Nitrogen source, Hydroxy proline metabolism

1. Acetoin dehydrogenase
   R Acetoin + Coenzyme A + Nicotinamide adenine dinucleotide → Acetaldehyde + Acetyl-CoA + H+ + Nicotinamide adenine dinucleotide - reduced  (cytosol)
   Genes: PNJCJDOM_02494 or (PNJCJDOM_05197 and PNJCJDOM_05198 and PNJCJDOM_05199) or (PNJCJDOM_00573 and PNJCJDOM_00574 and PNJCJDOM_00575 and PNJCJDOM_00576)
Subsystem: Alternate Carbon, Butanediol Metabolism

1. 2 aminoethylphosphonate pyruvate transaminase, EC 2.6.1.37
   2-Aminoethylphosphonate + Pyruvate → Phosphonoacetaldehyde + L-Alanine + H+  (cytosol)
   Genes: PNJCJDOM_02519 or (PNJCJDOM_01422 and PNJCJDOM_02519)
2. Phosphonoacetaldehyde hydrolase, EC 3.11.1.1
   Phosphonoacetaldehyde + H2O → Acetaldehyde + Phosphate  (cytosol)
   Genes: PNJCJDOM_02519
Subsystem: aminophosphonate metabolism

1. Phosphoribosylaminoimidazole carboxylase  ATP dependent
   5-amino-1-(5-phospho-D-ribosyl)imidazole + ATP + CO2 + H2O → 5-amino-1-(5-phospho-D-ribosyl)imidazole-4-carboxylate + ADP + 2 H+ + Phosphate  (cytosol)
   Genes: PNJCJDOM_02325 and PNJCJDOM_02326
2. Phosphoribosylamine---glycine ligase, EC 6.3.4.13
   ATP + Glycine + 5-Phospho-beta-D-ribosylamine ⇌ ADP + N1-(5-Phospho-D-ribosyl)glycinamide + H+ + Phosphate  (cytosol)
Subsystem: Purine metabolism (De novo)

1. D-alanine transaminase, EC 2.6.1.21
   2-Oxoglutarate + D-Alanine ⇌ D-Glutamate + Pyruvate  (cytosol)
   Genes: PNJCJDOM_04635
Subsystem: Stickland Reaction

1. Aldehyde dehydrogenase  formaldehyde  NAD, EC 1.2.1.46
   Formaldehyde + H2O + Nicotinamide adenine dinucleotide → Formate + 2 H+ + Nicotinamide adenine dinucleotide - reduced  (cytosol)
   Genes: PNJCJDOM_00632
Subsystem: Redox Metabolism

1. SAMU3
   S-Adenosyl-L-methionine + 7 H+ + Uroporphyrinogen III → S-Adenosyl-L-homocysteine + Precorrin-1  (cytosol)
   Genes: PNJCJDOM_03143
2. ALMPC
   S-Adenosyl-L-methionine + Precorrin-1 → S-Adenosyl-L-homocysteine + Dihydrosirohydrochlorin + 8 H+  (cytosol)
   Genes: PNJCJDOM_03143
Subsystem: Vitamin B12 and protoheme metabolism

1. Adenosine 5'-phosphosulfate reductase;, EC 1.8.4.10
   Adenosine 5'-phosphosulfate + Reduced thioredoxin → AMP + 2 H+ + Sulfite + Oxidized thioredoxin  (cytosol)
   Genes: PNJCJDOM_02106
2. FMNH2 dependent monooxygenase  pentanesulfonate
   Reduced FMN + O2 + Pentanesulfonate → FMN C17H19N4O9P + H2O + H+ + Pentanal + Sulfite  (cytosol)
Subsystem: Sulfur metabolism

1. Arabinose reductase, EC 1.1.1.2, 1.1.1.21
   L-Arabinose + H+ + Nicotinamide adenine dinucleotide phosphate - reduced → L Arabinitol + Nicotinamide adenine dinucleotide phosphate  (cytosol)
   Genes: PNJCJDOM_03638
Subsystem: Pentose and glucuronate interconversions

1. Arginine/ornithine antiporter
   L-Arginine [extracellular space] + Ornithine [cytosol] ⇌ L-Arginine [cytosol] + Ornithine [extracellular space]
   Genes: PNJCJDOM_01088
Subsystem: ARG transport

1. Arsenate reductase (thioredoxin), EC 1.20.4.1, 1.20.4.4
   Arsenate + Reduced thioredoxin + 2 H+ → Arsenite + H2O + Oxidized thioredoxin  (cytosol)
   Genes: PNJCJDOM_03771
Subsystem: arsenate detoxification II

1. Catalase, EC 1.11.1.21, 1.11.1.6
   2 Hydrogen peroxide → 2 H2O + O2  (cytosol)
   Genes: PNJCJDOM_00153 or PNJCJDOM_01578 or PNJCJDOM_01907 or PNJCJDOM_03949 or PNJCJDOM_04873
2. Superoxide dismutase, EC 1.15.1.1
   2 H+ + 2 Superoxide anion → Hydrogen peroxide + O2  (cytosol)
   Genes: PNJCJDOM_01698 or PNJCJDOM_02925 or (PNJCJDOM_01698 and PNJCJDOM_05454)
Subsystem: ROS Detoxification

1. Cyanide sulfurtransferase, EC 2.8.1.1
   Hydrogen cyanide + Thiosulfate → H+ + Sulfite + Thiocyanate  (cytosol)
   Genes: PNJCJDOM_01808 or PNJCJDOM_02858
2. 3-Mercaptopyruvate:Cyanide Sulfurtransferase
   Mercaptopyruvate + Sulfite → Pyruvate + Thiosulfate  (cytosol)
   Genes: PNJCJDOM_01808
Subsystem: Sulfite metabolism

1. CYST_II
   Hydrogen sulfide + O-Phospho-L-serine → L-Cysteine + Phosphate  (cytosol)
2. METRR
   L-Methionine ⇌ D-Methionine  (cytosol)
   Genes: PNJCJDOM_04443
Subsystem: Cysteine and methionine metabolism

1. DABA aminotransferase
   L-2,4-Diaminobutanoate + 2-Oxoglutarate + H+ ⇌ L-Aspartate 4-semialdehyde + L-Glutamate  (cytosol)
   Genes: PNJCJDOM_01076
Subsystem: Alternate Carbon and Nitrogen source, Ectoine Metabolism

1. 2 5 diketo D gluconate reductase
   2,5-diketo-D-gluconate + H+ + Nicotinamide adenine dinucleotide phosphate - reduced → 2-Dehydro-D-gluconate + Nicotinamide adenine dinucleotide phosphate  (cytosol)
2. Glucoronate dehydrogenase
   D-Glucuronate + H2O + Nicotinamide adenine dinucleotide ⇌ D-Glucarate + 2 H+ + Nicotinamide adenine dinucleotide - reduced  (cytosol)
Subsystem: Alternate Carbon, Ascorbate and Aldarate Metabolism

1. Cysteine racemase
   L-Cysteine ⇌ D-Cysteine  (cytosol)
Subsystem: Alternate Carbon and Nitrogen source, D Amino acids Metabolism

1. Menaquinone:FAD oxidoreductase
   Flavin adenine dinucleotide reduced + Menaquinone 8 → Flavin adenine dinucleotide oxidized + Menaquinol 8  (cytosol)
   Genes: PNJCJDOM_04253 or (PNJCJDOM_03253 and PNJCJDOM_04252)
Subsystem: Energy Metabolism

1. Formate dehydrogenase, EC 1.2.1.2
   Formate + Nicotinamide adenine dinucleotide → CO2 + Nicotinamide adenine dinucleotide - reduced  (cytosol)
   Genes: PNJCJDOM_04892 or (PNJCJDOM_04892 and PNJCJDOM_04895)
Subsystem: Methane metabolism

1. Ferredoxin---NADP+ reductase, EC 1.18.1.2
   2 Reduced ferredoxin + H+ + Nicotinamide adenine dinucleotide phosphate ⇌ 2 Oxidized ferredoxin + Nicotinamide adenine dinucleotide phosphate - reduced  (cytosol)
   Genes: PNJCJDOM_00433
Subsystem: Photosynthesis

1. FRD5, EC 1.3.99.1
   Fumarate + Menaquinol 6 → Menaquinone 6 + Succinate  (cytosol)
2. Pyruvate carboxylase, EC 6.4.1.1
   ATP + Bicarbonate + Pyruvate → ADP + H+ + Oxaloacetate + Phosphate  (cytosol)
   Genes: PNJCJDOM_01460 or PNJCJDOM_03561
Subsystem: TCA cycle

1. D-glucarate transport via proton symport, reversible
   D-Glucarate [extracellular space] + H+ [extracellular space] → D-Glucarate [cytosol] + H+ [cytosol]
   Genes: PNJCJDOM_00396
Subsystem: Putative Transporters

1. Glutamate synthase (ferredoxin)
   2-Oxoglutarate + 2 Reduced ferredoxin + L-Glutamine + 2 H+ → 2 Oxidized ferredoxin + 2 L-Glutamate  (cytosol)
   Genes: PNJCJDOM_02019
Subsystem: Amino acid metabolism: Alanine, Aspartate and Glutamate metabolism

1. Glutathione peroxidase, EC 1.11.1.9
   2 Reduced glutathione + Hydrogen peroxide → Oxidized glutathione + 2 H2O  (extracellular space)
   Genes: PNJCJDOM_03163
2. Glutathione peridoxase, EC 1.11.1.9
   2 Reduced glutathione + Hydrogen peroxide → Oxidized glutathione + 2 H2O  (cytosol)
   Genes: PNJCJDOM_03163
Subsystem: Glutathione metabolism

1. Hydroxylamine reductase, EC 1.7.1.10, 1.7.99.1
   2 H+ + Hydroxylamine + Nicotinamide adenine dinucleotide - reduced ⇌ H2O + Nicotinamide adenine dinucleotide + Ammonium  (cytosol)
   Genes: PNJCJDOM_00345
Subsystem: Nitrite metabolism

1. Hydroxymethylglutaryl CoA synthase, EC 2.3.3.10
   Acetoacetyl-CoA + Acetyl-CoA + H2O → Coenzyme A + H+ + Hydroxymethylglutaryl CoA  (cytosol)
Subsystem: Cholesterol metabolism

1. Hydroxymethylglutaryl-CoA lyase, EC 4.1.3.4
   Hydroxymethylglutaryl CoA → Acetoacetate + Acetyl-CoA  (cytosol)
   Genes: PNJCJDOM_01462
Subsystem: Terpenoid backbone biosynthesis

1. 2 hydroxymuconic semi aldehyde, EC 3.7.1.9
   2-Hydroxymuconate semialdehyde + H2O → Formate + 2 H+ + 2-Oxopent-4-enoate  (cytosol)
Subsystem: Aromatic Compounds Degradation, Toluene Pathway

1. B-ketoacyl synthetase (palmitate, n-C16:0), EC 2.3.1.41, 2.3.1.85
   Acetyl-CoA + 20 H+ + 7 Malonyl CoA + 14 Nicotinamide adenine dinucleotide phosphate - reduced → 7 CO2 + 8 Coenzyme A + 6 H2O + Hexadecanoate (n-C16:0) + 14 Nicotinamide adenine dinucleotide phosphate  (cytosol)
   Genes: (PNJCJDOM_00698 and PNJCJDOM_01128 and PNJCJDOM_01129 and PNJCJDOM_04264 and PNJCJDOM_04308) or (PNJCJDOM_00782 and PNJCJDOM_01128 and PNJCJDOM_01129 and PNJCJDOM_03466 and PNJCJDOM_04308)
Subsystem: Fatty acid elongation

1. Methylmalonate-semialdehyde dehydrogenase (propanol), EC 1.2.1.87
   Coenzyme A + Nicotinamide adenine dinucleotide + Propanal → H+ + Nicotinamide adenine dinucleotide - reduced + Propanoyl-CoA  (cytosol)
   Genes: PNJCJDOM_01023
Subsystem: 1 2 Propanediol Catabolism

1. Methylmalonate-semialdehyde dehydrogenase (malonic semialdehyde), EC 1.2.1.18, 1.2.1.27
   Coenzyme A + Malonate semialdehyde + Nicotinamide adenine dinucleotide → Acetyl-CoA + CO2 + Nicotinamide adenine dinucleotide - reduced  (cytosol)
   Genes: PNJCJDOM_01023
Subsystem: Inositol Metabolism

1. NAPRTase (rev), EC 2.4.2.11
   H+ + Nicotinate + 5-Phospho-alpha-D-ribose 1-diphosphate ⇌ Nicotinate D-ribonucleotide + Diphosphate  (cytosol)
   Genes: PNJCJDOM_04960
Subsystem: Nicotinate and nicotinamide metabolism

1. Nalpha-(beta-alanyl)-L-histidine hydrolase IR
   L-Carnosine + H2O → Beta-Alanine + L-Histidine  (cytosol)
   Genes: PNJCJDOM_03684
Subsystem: beta-Alanine metabolism

1. NDH 1
   3 H+ [cytosol] + Menaquinone 6 [cytosol] + Nicotinamide adenine dinucleotide phosphate - reduced [cytosol] → 2 H+ [extracellular space] + Menaquinol 6 [cytosol] + Nicotinamide adenine dinucleotide phosphate [cytosol]
   Genes: PNJCJDOM_03483 and PNJCJDOM_03485 and PNJCJDOM_03487
Subsystem: Respiratory chain

1. Ammomnium proton dissociation
   H+ + Ammonia ⇌ Ammonium  (cytosol)
   Genes: none (spontaneous)
Subsystem: Other

1. Nucleoside-triphosphatase (ATP), EC 3.6.1.15, 3.6.1.3, 3.6.1.5, 3.6.1.8, 3.6.3.1, 3.6.3.10, 3.6.3.11, 3.6.3.12, 3.6.3.14, 3.6.3.15, 3.6.3.16, 3.6.3.17, 3.6.3.18, 3.6.3.19, 3.6.3.2, 3.6.3.20, 3.6.3.21, 3.6.3.22, 3.6.3.23, 3.6.3.24, 3.6.3.25, 3.6.3.26, 3.6.3.27, 3.6.3.28, 3.6.3.29, 3.6.3.3, 3.6.3.30, 3.6.3.31, 3.6.3.32, 3.6.3.33, 3.6.3.34, 3.6.3.35, 3.6.3.36, 3.6.3.37, 3.6.3.38, 3.6.3.39, 3.6.3.4, 3.6.3.40, 3.6.3.41, 3.6.3.42, 3.6.3.43, 3.6.3.44, 3.6.3.46, 3.6.3.47, 3.6.3.48, 3.6.3.49, 3.6.3.5, 3.6.3.50, 3.6.3.51, 3.6.3.52, 3.6.3.53, 3.6.3.54, 3.6.3.6, 3.6.3.7, 3.6.3.8, 3.6.3.9, 3.6.4.1, 3.6.4.10, 3.6.4.11, 3.6.4.12, 3.6.4.13, 3.6.4.2, 3.6.4.3, 3.6.4.4, 3.6.4.5, 3.6.4.6, 3.6.4.7, 3.6.4.8, 3.6.4.9
   ATP + H2O → ADP + H+ + Phosphate  (cytosol)
   Genes: PNJCJDOM_02299 or PNJCJDOM_05143
2. ATP maintenance requirement, EC 3.6.1.15, 3.6.1.3, 3.6.1.5
   ATP + H2O → ADP + H+ + Phosphate  (cytosol)
Subsystem: Biomass and maintenance functions

1. Oxalate decarboxylase, EC 4.1.1.2
   H+ + Oxalate → CO2 + Formate  (cytosol)
   Genes: PNJCJDOM_03912 or PNJCJDOM_04046
Subsystem: Photorespiration/Glyoxylate Degredation

1. Pyruvate dehydrogenase (dihydrolipoamide) reversible, EC 2.3.1.12, 2.3.1.168
   S-Acetyldihydrolipoamide + Coenzyme A ⇌ Acetyl-CoA + Dihydrolipoamide  (cytosol)
   Genes: PNJCJDOM_03534
Subsystem: Gluconeogenesis

1. Phenethylamine pqq  oxidoreductase  deaminating
   H2O + Phenethylamine + Pyrroloquinoline-quinone → Ammonium + Phenylacetaldehyde + Reduced pyrroloquinoline-quinone  (periplasm)
   Genes: PNJCJDOM_04747
Subsystem: Aromatic Compounds Degradation, Phenylacetyl CoA Catabolom

1. L Phenylalanine tetrahydrobiopterinoxygen oxidoreductase  Tetrahydromonapterin
   O2 + L-Phenylalanine + Tetrahydromonapterin → Dihydromonapterin + H2O + L-Tyrosine  (cytosol)
   Genes: PNJCJDOM_02256 and PNJCJDOM_02257
Subsystem: Aromatic Compounds Degradation, Homogentisate pathway

1. PHHL2
   Phosphonoacetaldehyde + H2O + H+ + Nicotinamide adenine dinucleotide → Nicotinamide adenine dinucleotide - reduced + Phosphonoacetate  (cytosol)
   Genes: PNJCJDOM_02561
2. PHHL
   H2O + Phosphonoacetate ⇌ Acetate + 3 H+ + Phosphate  (cytosol)
   Genes: PNJCJDOM_03047
Subsystem: Phosphonate and phosphate metabolism

1. Phosphopantothenate-cysteine ligase, EC 6.3.2.5
   D-4'-Phosphopantothenate + CTP + L-Cysteine → N-((R)-4-Phosphopantothenoyl)-L-cysteine + CDP + H+ + Phosphate  (cytosol)
   Genes: PNJCJDOM_03825
Subsystem: Vitamins and Cofactor Biosynthesis

1. Prolyl 4-hydroxylase, EC 1.14.11.2
   2-Oxoglutarate + O2 + L-Proline → Trans 4 Hydroxy L proline + CO2 + Succinate  (cytosol)
   Genes: PNJCJDOM_02883
Subsystem: Amino acid metabolism: Proline and Arginine metabolism

1. Pseudouridylate synthase
   Alpha-D-Ribose 5-phosphate + Uracil → H2O + Pseudouridine 5 phosphate  (cytosol)
Subsystem: Translation

1. Succinyl-coA reductase (NADPH), EC 1.2.1.76
   H+ + Nicotinamide adenine dinucleotide phosphate - reduced + Succinyl-CoA ⇌ Coenzyme A + Nicotinamide adenine dinucleotide phosphate + Succinic semialdehyde  (cytosol)
   Genes: PNJCJDOM_02365
Subsystem: Oxidoreduction of electron transfer metabolites

1. Thiaminase, EC 3.5.99.2
   H2O + Thiamin → 4-Amino-5-hydroxymethyl-2-methylpyrimidine + 4-Methyl-5-(2-hydroxyethyl)-thiazole + H+  (cytosol)
   Genes: PNJCJDOM_01524 or PNJCJDOM_01829
Subsystem: Thiamine metabolism

1. UDP-N-acetyl-D-glucosamine 2-epimerase (Hydrolysis), EC 3.2.1.183, 5.1.3.14, 5.1.3.7
   H2O + UDP-N-acetyl-D-glucosamine ⇌ N-Acetyl-D-mannosamine + H+ + UDP  (cytosol)
   Genes: PNJCJDOM_04064
Subsystem: Aminosugar metabolism

1. UDP-N-acetylglucosamine-N-acetylmuramyl-(pentapeptide)pyrophosphoryl-undecaprenol N-acetylglucosamine transferase, EC 2.4.1.227
   Undecaprenyl-diphospho-N-acetylmuramoyl-L-alanyl-gamma-D-glutamyl-L-lysyl-D-alanyl-D-alanine + UDP-N-acetyl-D-glucosamine → H+ + Undecaprenyl-diphospho-N-acetylmuramoyl-(N-acetylglucosamine)-L-alanyl-gamma-D-glutamyl-L-lysyl-D-alanyl-D-alanine + UDP  (cytosol)
Subsystem: Peptidoglycan Metabolism

1. Cation Diffusion Facilitator (Cdf) Tcdb:2.A.4.2.3
   Zinc [extracellular space] → Zinc [cytosol]
   Genes: PNJCJDOM_00417 or PNJCJDOM_02805 or PNJCJDOM_03737
Subsystem: Channel-type facilitator